MetaCyc:inosine-5'-phosphate biosynthesis II in Arabidopsis thaliana
Subsystem of Model Exported from COBRA Toolbox (emilpaulitz/PCM), a genome-scale metabolic model of Arabidopsis thaliana. It holds 5 reactions and 7 genes.

1. IMP 1,2-hydrolase (decyclizing), EC 3.5.4.10
   H2O, water + Inosine 5-Monophosphate <-> 5-Formamidoimidazole-4-carboxamide ribotide  (chloroplast)
   Genes: LOC117845991 or LOC117862021 or lcl_NC_048264.1_prot_XP_034582978.1_3470 or lcl_NC_048268.1_prot_XP_034601421.1_305 or lcl_NC_048268.1_prot_XP_034601422.1_304
   Rhea 18445, 18446; KEGG R01127; MetaNetX MNXR188247

2. 1-(5-phospho-D-ribosyl)-5-amino-4-imidazolecarboxylate carboxy-lyase, EC 4.1.1.21
   H+, proton + 5-amino-1-(5-phosphonato-D-ribosyl)imidazolium-4-carboxylate <-> CO2, carbon dioxide + 5-Aminoimidazole ribonucleotide  (chloroplast)
   Genes: LOC117857790
   Rhea 10792, 10793; KEGG R04209; MetaNetX MNXR108735

3. PIMCAR carboxy-lyase, EC 4.1.1.21
   CO2, carbon dioxide + 5-Aminoimidazole ribonucleotide -> H+, proton + 5-amino-1-(5-phosphonato-D-ribosyl)imidazolium-4-carboxylate  (chloroplast)
   Genes: LOC117857790
   Rhea 10792, 10793; KEGG R04209; MetaNetX MNXR108735

4. SAICAR synthetase, EC 6.3.2.6
   Adenosine 5-triphosphate + Aspartate + 5-amino-1-(5-phosphonato-D-ribosyl)imidazolium-4-carboxylate -> Adenosine 5-diphosphate + Orthophosphate + 2 H+, proton + (2S)-2-[5-amino-1-(5-O-phosphonato-beta-D-ribosyl)imidazole-4-carboxamido]succinate  (chloroplast)
   Genes: LOC117845369
   Rhea 22628, 22629; KEGG R04591; MetaNetX MNXR192576

5. 1-(5'-phosphoribosyl)-5-amino-4-(N-succinocarboxamide)-imidazole AMP-lyase, EC 4.3.2.2
   (2S)-2-[5-amino-1-(5-O-phosphonato-beta-D-ribosyl)imidazole-4-carboxamido]succinate -> Fumarate + 5-amino-1-(5-phospho-D-ribosyl)imidazole-4-carboxamide  (chloroplast)
   Rhea 23920, 23921; KEGG R04559; MetaNetX MNXR189171